Exchange and demand reactions in Bacteroides sp. CAG:530 (metagenomic species pangenome msp_0190)
Subsystem of Gut microbiome atlas model msp_0190, a genome-scale metabolic model of Bacteroides sp. CAG:530 (metagenomic species pangenome msp_0190). It holds 145 reactions.

Boundary reactions, boundary, both ways: Cl-; Cu2+; Mg; Ca2+; H2O; H2; Fe2+; fe3; L-Alanine; L-Arginine; L-Asparagine; L-Aspartate; L-Cysteine; L-Glutamate; L-Glutamine; L-Histidine; L-Isoleucine; L-Leucine; L-Lysine; L-Methionine; L-Phenylalanine; L-Threonine; L-Tryptophan; L-Tyrosine; L-Valine; Glycine; L-Proline; Mn2+; Co2+; Folate; H+; Zn2+; L-Serine.
Boundary reactions, boundary, enters the system: Sulfate; Phosphate; D-Glucose; Adenosine; AMP; Deoxyadenosine; Deoxycytidine; D-Ribose; Heme; HYXN; Inosine; LACT; L-Arabinose; Maltose; Niacin; Pyridoxal; Riboflavin; Sucrose; Thyminose; Uracil; Uridine; PAN; D-Fructose; D-Mannose; L-Rhamnose; beta D-Galactose; Starch; Melibiose.
Boundary reactions, boundary, closed by default: NH3; Nitrite; O2; Amylotriose; BIOT; Cytidine; Cytosine; D-Alanine; Deoxyguanosine; Deoxyinosine; Deoxyuridine; D-Serine; GLUM; Glycerol; GSH; Guanine; Homocysteine; L-Inositol; Ornithine; PPi; XAN; 5'-Deoxyadenosine; Calomide; Carnosine; Cbl; Citrate; Cys-Gly; Dulcose; Glycolaldehyde; Maltohexaose; Methanol; N-Acetyl-D-glucosamine; PM; Putrescine; Salicin; Sorbitol; Spermidine; Taurine; Thiamin; TRHL; Ursin; Adenine; Nicotinamide; D-Glutamate; Nitrate; N-Acetyl-D-mannosamine; Siroheme; Selenate; Menaquinone 7; 2-Demethylmenaquinone 8; Menaquinone 8; Ubiquinone-8; ABEE; Neu5Ac; Nicotinamide ribonucleotide; 1,2-Diacyl-sn-glycerol dioctadecanoyl; Cholesterol; D-Mannitol; L-Fucose; Arabinan; Amylose; Melitose; H2O2; NO; Sulfite; N2.
Boundary reactions, boundary, leaves the system: Biomass; Butyrate; D-Lactate; Ethanol; Formate; L-Lactate; Propionate; CO2; Acetate; Succinate; (S,S)-2,3-Butanediol; H2S; Acetaldehyde; Choline; Acetoacetate; Fumarate; indol; Isovaleric acid.